Pathway: C5-Branched dibasic acid metabolism - Staphylococcus aureus subsp. aureus SA40 (CA-MRSA)
KEGG pathway saus00660
Organism: Staphylococcus aureus subsp. aureus SA40 (CA-MRSA) (Prokaryotes > Bacteria > Bacilli > Staphylococcus)
Projected from a reference pathway through KEGG orthologs, so not all of it need apply to this organism.
Class: Metabolism > Carbohydrate metabolism

Isoleucine biosynthesis, pyruvate => 2-oxobutanoate (module M00535, partly present)
(1) Pyruvate => (R)-2-Methylmalate. Reaction R07399. No gene is listed for this step.
(2) (R)-2-Methylmalate <=> 2-Methylmaleate. (R)-2-Methylmalate <=> 2-Methylmaleate + H2O (R03896, EC 4.2.1.35). Catalysed by 3-isopropylmalate/(R)-2-methylmalate dehydratase large subunit: leuC (SA40_1816); 3-isopropylmalate/(R)-2-methylmalate dehydratase small subunit: leuD (SA40_1817).
(3) 2-Methylmaleate <=> D-erythro-3-Methylmalate. 2-Methylmaleate + H2O <=> D-erythro-3-Methylmalate (R03898, EC 4.2.1.35). Catalysed by 3-isopropylmalate/(R)-2-methylmalate dehydratase large subunit: leuC; 3-isopropylmalate/(R)-2-methylmalate dehydratase small subunit: leuD.
(4) D-erythro-3-Methylmalate <=> 2-Oxobutanoate. 2-Oxobutanoate + CO2 + NADH + H+ <=> D-erythro-3-Methylmalate + NAD+ (R00994, EC 1.1.1.85). Catalysed by 3-isopropylmalate dehydrogenase: leuB (SA40_1815).

Further reactions
* Pyruvate => (S)-2-Acetolactate. (S)-2-Acetolactate + CO2 <=> 2 Pyruvate (R00226, EC 2.2.1.6). Catalysed by acetolactate synthase I/II/III large subunit: ilvB (SA40_1811), SA40_1961; acetolactate synthase I/III small subunit: SA40_1812.
* (S)-2-Acetolactate => (R)-Acetoin. (S)-2-Acetolactate <=> (R)-Acetoin + CO2 (R02948, EC 4.1.1.5). Catalysed by acetolactate decarboxylase: SA40_1960, SA40_2355.
* Itaconate <=> Itaconyl-CoA. ATP + Itaconate + CoA <=> ADP + Orthophosphate + Itaconyl-CoA (R02404, EC 6.2.1.5). Catalysed by succinyl-CoA synthetase alpha subunit: SA40_1119; succinyl-CoA synthetase beta subunit: SA40_1118.

Compounds on the reference map, across all species
Pyruvate; Acetyl-CoA; L-Glutamate; 2-Oxoglutarate; Acetate; Glyoxylate; Propanoyl-CoA; 2-Oxobutanoate; cis-Aconitate; Itaconate; Itaconyl-CoA; 4-Methylene-L-glutamate; (R)-Acetoin; (3S)-Citramalyl-CoA; 4-Methylene-L-glutamine; Mesaconate; 2-Methylmaleate; trans-Aconitate; (R)-2-Methylmalate; (S)-2-Methylmalate; 2-Hydroxyglutarate; Propanoyl phosphate; L-threo-3-Methylaspartate; (S)-2-Acetolactate; L-erythro-3-Methylmalyl-CoA; 2-Methylfumaryl-CoA; L-threo-3-Methylmalate; Methyloxaloacetate; D-threo-3-Methylmalate; D-erythro-3-Methylmalate; Parapyruvate; 4-Hydroxy-4-methylglutamate; 4-Methylene-2-oxoglutarate; 4-Methyl-L-glutamate; 2-Hydroxyparaconate

Related pathways
* Glycolysis / Gluconeogenesis; Citrate cycle (TCA cycle); Alanine, aspartate and glutamate metabolism; Valine, leucine and isoleucine biosynthesis; Pyruvate metabolism; Propanoate metabolism; Nicotinate and nicotinamide metabolism
